One subsystem of refData_noConstraints (opencobra/cobratoolbox), a genome-scale metabolic model of Homo sapiens: 869 reactions and 91 genes (part 6 of 6).

- ATP + CoA + 6,9,12,15,18-all-cis-tetracosapentaenoate ⇌ AMP + Diphosphate + tetracosa-6,9,12,15,18-all-cis-pentaenoyl-CoA in the endoplasmic reticulum. RE3160 (EC 6.2.1.3), encoded by (SLC27A2) or (ACSL4) or (ACSL3) or (ACSL1) or (ACSL5) or (ACSL6). PMID 10479480, 9784915. IT - fixed proton
- FAD + 4(R),8-dimethyl-nonanoyl-CoA ⇌ FADH2 + 4(R),8-dimethyl-trans-2-nonenoyl-CoA in the mitochondrion. RE3184 (EC 1.3.99.3), encoded by (ACADM) or (ACADL) or (ACADSB). PMID 10407780, 9469587, 9819701.
- H2O + 4(R),8-dimethyl-trans-2-nonenoyl-CoA ⇌ 3(S)-hydroxy-4(R),8-dimethyl-nonanoyl-CoA in the mitochondrion. RE3192 (EC 4.2.1.17), encoded by (ECHS1) or (HADHA) or (EHHADH) or (HADHB). PMID 10407780, 9469587, 9819701.
- NAD+ + 3(S)-hydroxy-4(R),8-dimethyl-nonanoyl-CoA ⇌ H+ + NADH + 3-oxo-4(R),8-dimethyl-nonanoyl-CoA in the mitochondrion. RE3177 (EC 1.1.1.35), encoded by (HADHA) or (HSD17B4) or (EHHADH) or (HADH) or (HSD17B10) or (HADHB). PMID 10407780, 9469587, 9819701.
- FAD + 2(S),6-dimethyl-heptanoyl-CoA ⇌ FADH2 + 2,6-dimethyl-trans-2-heptenoyl-CoA in the mitochondrion. RE3185 (EC 1.3.99.3), encoded by (ACADM) or (ACADL) or (ACADSB). PMID 10407780, 9469587, 9819701.
- H2O + 2,6-dimethyl-trans-2-heptenoyl-CoA ⇌ 3(S)-hydroxy-2(S),6-dimethyl-heptanoyl-CoA in the mitochondrion. RE3193 (EC 4.2.1.17), encoded by (ECHS1) or (HADHA) or (EHHADH) or (HADHB). PMID 10407780, 9469587, 9819701.
- NAD+ + 3(S)-hydroxy-2(S),6-dimethyl-heptanoyl-CoA ⇌ H+ + NADH + 3-oxo-(2S)-methylisocapryloyl-CoA in the mitochondrion. RE3178 (EC 1.1.1.35), encoded by (HADHA) or (HSD17B4) or (EHHADH) or (HADH) or (HSD17B10) or (HADHB). PMID 10407780, 9469587, 9819701.
- O2 + 25(S)-trihydroxycoprostanoyl-CoA → Hydrogen peroxide + 3alpha,7alpha,12alpha-Trihydroxy-5beta-cholest-24-enoyl-CoA in the mitochondrion. RE3247 (EC 1.3.3.6), encoded by ACOX1. PMID 10709654.
- H2O + 3alpha,7alpha,12alpha-Trihydroxy-5beta-cholest-24-enoyl-CoA ⇌ 24(R),25(R)-varanoyl-CoA in the mitochondrion. RE3248 (EC 4.2.1.17), encoded by (ECHS1) or (HADHA) or (EHHADH) or (HADHB). PMID 10709654.
- NAD+ + 24(R),25(R)-varanoyl-CoA ⇌ H+ + NADH + 24-oxo-25(R)-trihydroxycoprostanoyl-CoA in the mitochondrion. RE3250 (EC 1.1.1.35), encoded by (HSD17B4) or (EHHADH) or (HADH) or (HSD17B10). PMID 10709654.
- O2 + 25(S)-trihydroxycoprostanoyl-CoA → Hydrogen peroxide + 3alpha,7alpha,12alpha-Trihydroxy-5beta-cholest-24-enoyl-CoA in the peroxisome. RE3247 (EC 1.3.3.6), encoded by (ACOX3) or (ACOX2) or (ACOX1). PMID 10709654.
- H2O + 3alpha,7alpha,12alpha-Trihydroxy-5beta-cholest-24-enoyl-CoA ⇌ 24(R),25(R)-varanoyl-CoA in the peroxisome. RE3248 (EC 4.2.1.17), encoded by EHHADH. PMID 10709654.
- NAD+ + 24(R),25(R)-varanoyl-CoA ⇌ H+ + NADH + 24-oxo-25(R)-trihydroxycoprostanoyl-CoA in the peroxisome. RE3250 (EC 1.1.1.35), encoded by (HSD17B4) or (EHHADH). PMID 10709654.
- NAD+ + 24(R),25(R)-varanoyl-CoA ⇌ H+ + NADH + 24-oxo-25(R)-trihydroxycoprostanoyl-CoA in the cytosol. RE3250 (EC 1.1.1.35), no gene assigned. PMID 10709654.
- O2 + cis-6-dodecenoyl-CoA → Hydrogen peroxide + trans,cis-Lauro-2,6-dienoyl-CoA in the peroxisome. RE3624 (EC 1.3.3.6), encoded by (ACOX3) or (ACOX2) or (ACOX1). PMID 11356164, 7775433.
- H+ + NADPH + trans,cis-deca-2,4-dienoyl-CoA ⇌ NADP+ + trans-3-decenoyl-CoA in the cytosol. RE3627 (EC 1.1.1.35), encoded by HSD17B10. PMID 11356164, 7775433.
- 2-methylcrotonoyl-CoA(4-) [mitochondrion] ⇌ 2-methylcrotonoyl-CoA(4-) [cytosol]. transport of 2-methylcrotonoyl-CoA into cytosol, encoded by DBI. PMID 20511713, 11859412, 16908521, 8001684. acyl coA binding protein is localized in cytosol, nucelus, golgi, E.R., mitochondrial inter memebrane space. In mitochondria its released when the integrity of the organelle is compromised. It has wide role in lipid metabolism, also acts as a coA transporter between different cellular compartments. can transport accumulated acyl coAs from cutosol into mitochondria for beta oxidation or into cytosol for either transport into other compartemnts or for elliciting signalling cascades.
- L-Carnitine + 2-methylcrotonoyl-CoA(4-) ⇌ CoA + tiglyl carnitine in the cytosol. production of tiglylcarnitine, encoded by CPT1A or CPT1B or CPT1C. PMID 8930414, 14518824.
- tiglyl carnitine [cytosol] → tiglyl carnitine [extracellular space]. transport of tiglyl carnitine into the extra cellular fluid, no gene assigned. PMID 20157782. beta keto thiolase deficiency, urine analysis shows high levels of tiglyl carnitine. Flushed out of the body and excreted in the urine.
- (R)-3-hydroxybutanoyl-CoA(4-) [mitochondrion] ⇌ (R)-3-hydroxybutanoyl-CoA(4-) [cytosol]. transport of (R)-3-hydroxybutanoyl-CoA into cytosol, encoded by DBI. PMID 20511713, 11859412, 16908521, 8001684. acyl coA binding protein is localized in cytosol, nucelus, golgi, E.R., mitochondrial inter memebrane space. In mitochondria its released when the integrity of the organelle is compromised. It has wide role in lipid metabolism, also acts as a coA transporter between different cellular compartments. can transport accumulated acyl coAs from cutosol into mitochondria for beta oxidation or into cytosol for either transport into other compartemnts or for elliciting signalling cascades.
- L-Carnitine + (R)-3-hydroxybutanoyl-CoA(4-) ⇌ CoA + 3-hydroxy butyryl carnitine in the cytosol. production of 3-hydroxybytyryl carnitinec, encoded by CPT1A or CPT1B or CPT1C. PMID 17442642.
- 3-hydroxy butyryl carnitine [cytosol] → 3-hydroxy butyryl carnitine [extracellular space]. transport of 3-hydroxy butyryl carnitine into extra cellular space, no gene assigned. PMID 20157782, 11489939. mitochondrial aceto acetyl coA thiolase deficiency, high levels of 3-hydroxy butyryl carnitine in urine. In SCHAD high blood levels of 3-hydroxy butyryl carnitine.
- Decanoate (n-C10:0) [extracellular space] ⇌ Decanoate (n-C10:0) [cytosol]. transport of Decanoate (n-C10:0) into the cell by diffusion, encoded by SLC27A2. simple diffusion of fatty acids freely across membranes
- Decanoate (n-C10:0) [cytosol] ⇌ Decanoate (n-C10:0) [endoplasmic reticulum]. transport of Decanoate (n-C10:0) into the E.R. by diffusion, no gene assigned. simple diffusion of fatty acids freely across membranes
- O2 + H+ + NADPH + Decanoate (n-C10:0) → H2O + NADP+ + w-hydroxydecanoicacid in the endoplasmic reticulum. fatty acid omega oxidation(MC10-->w-OHMC10)er, encoded by CYP4F2 and CYP4F3.
- w-hydroxydecanoicacid [endoplasmic reticulum] ⇌ w-hydroxydecanoicacid [cytosol]. transport of w-hydroxydecanoic acid by diffusion, no gene assigned. PMID 10331655, 11478366. free fatty acids transported by simple diffusion, fatty acid transport proteins may be involved. Depends on the physiological concentration of these fatty acids.
- H2O + 2 NAD+ + w-hydroxydecanoicacid → 3 H+ + 2 NADH + sebacicacid in the cytosol. fatty acid omega oxidation(w-OHMC10-->DC10)c, encoded by ADH5 and ALDH3A2. The extra one proton was obtained in the product, from the aldehyde form of the omega-hydroxy decanoic acid (i.e. An intermediate not shown in this reaction). This was done in-order to balance the reaction and also to obtain the dicarboxylic form of the decanoic acid.
- ATP + CoA + sebacicacid → AMP + Diphosphate + sebacoylcoa in the cytosol. activation of sebacic acidd, no gene assigned. dicarboxylic coa synthetase, origin and gene not known
- sebacicacid [peroxisome] ⇌ sebacicacid [cytosol]. transport of sebacic acid into cytosol (diffusion), no gene assigned. simple diffusion of fatty acids freely across membranes
- ATP [cytosol] + CoA [cytosol] + docosenoic acid (C22:1) [extracellular space] → AMP [cytosol] + Diphosphate [cytosol] + 13-docosenoylcoa [cytosol]. absorption or uptake of 13-docosenoic acid into cells, encoded by SLC27A1 or SLC27A2 or SLC27A3 or SLC27A4 or SLC27A5 or SLC27A6. PMID 16868315, 17901542, 17495600. fatty acid transport proteins mediate the uptake of long and very long chain fatty acids. These transport proteins are widely distributed and thought to possess fatty acid activating properties. May requires other proteins also.
- Behenic acid [extracellular space] ⇌ Behenic acid [cytosol]. uptake of docosanoic acid by cells by diffusion, no gene assigned. PMID 10331655, 11478366. free fatty acids transported by simple diffusion, fatty acid transport proteins may be involved. Depends on the physiological concentration of these fatty acids.
- ATP + CoA + Behenic acid → AMP + Diphosphate + docosanoylcoa in the cytosol. activation of docosanoic acid for transport, encoded by ACSBG1 or ACSBG2. PMID 16868315, 17762044. cytosolic long chain acyl coA synthatases, also found in E.R.
- Behenic acid [cytosol] ⇌ Behenic acid [endoplasmic reticulum]. transport of docosanoic acid by diffusion, no gene assigned. PMID 10331655, 11478365. free fatty acids transported by simple diffusion, fatty acid transport proteins may be involved. Depends on the physiological concentration of these fatty acids.
- 3 O2 + 2 H+ + 3 NADPH + Behenic acid → 4 H2O + 3 NADP+ + docosanedioicacid in the endoplasmic reticulum. fatty acid omega oxidation by hydroxylases(C22-->C22DC)er, encoded by CYP4F2 and CYP4F3. PMID 15716582, 19783438. for the production of dicarboxylic acids.PMID: 15716582,PMID: 19783438. one proton was added to the product for elemental and charge balancing.
- docosanedioicacid [endoplasmic reticulum] ⇌ docosanedioicacid [cytosol]. transport of docosanedioic acid by diffusion, no gene assigned. PMID 10331655, 11478366. free fatty acids transported by simple diffusion, fatty acid transport proteins may be involved. Depends on the physiological concentration of these fatty acids.
- docosanedioicacid [cytosol] ⇌ docosanedioicacid [extracellular space]. excretion of docosanedioic acid, no gene assigned. PMID 15716582. high levels may be excreted in urine in case of peroxisomal biogenesis disorders
- O2 + NADPH + Behenic acid → H2O + NADP+ + w-hydroxydocosanoicacid in the endoplasmic reticulum. fatty acid omega oxidation(C22-->w-OHC22)er, encoded by CYP4F2 and CYP4F3. PMID 15716582, 19783438. omega oxidation of docosanoic acid in rat liver microsomes,showing two possible pathways
- w-hydroxydocosanoicacid [endoplasmic reticulum] ⇌ w-hydroxydocosanoicacid [cytosol]. transport of w-hydroxydocosanoic acid by diffusion, no gene assigned. PMID 10331655, 11478366. free fatty acids transported by simple diffusion, fatty acid transport proteins may be involved. Depends on the physiological concentration of these fatty acids.
- H2O + 2 NAD+ + w-hydroxydocosanoicacid → 2 H+ + 2 NADH + docosanedioicacid in the cytosol. fatty acid omega oxidation(w-OHC22-->C22DC)c, encoded by ADH5 and ALDH3A2. PMID 15716582. one proton was added to the product for elemental and charge balancing.
- O2 + NADPH + Hexadecanoate (n-C16:0) → H2O + NADP+ + w-hydroxypalmiticacid in the endoplasmic reticulum. fatty acid omega oxidation(C16-->w-OHC16)er, encoded by CYP4F2 and CYP4F3. PMID 4703570, 9827430, 15060085.
- w-hydroxypalmiticacid [endoplasmic reticulum] ⇌ w-hydroxypalmiticacid [cytosol]. transport of w-hydroxypalmitic acid by diffusion, no gene assigned. PMID 10331655, 11478366. free fatty acids transported by simple diffusion, fatty acid transport proteins may be involved. Depends on the physiological concentration of these fatty acids.
- H2O + 2 NAD+ + w-hydroxypalmiticacid → 2 H+ + 2 NADH + hexadecanediocacid in the cytosol. fatty acid omega oxidation(w-OHC16-->C16DC)c, encoded by ADH5 and ALDH3A2. PMID 15060085. undergoes series of beta oxidation cycles to generate C8DC,C6DC,C4DC and acetate. The extra one proton was obtained in the product, from the aldehyde form of the omega-hydroxy palmitic acid (i.e. An intermediate not shown in this reaction). This was done in-order to balance the reaction and also to obtain the dicarboxylic form of the palmitic acid.
- hexadecanediocacid [cytosol] ⇌ hexadecanediocacid [endoplasmic reticulum]. transport of hexadecanedioc acid by diffusion, no gene assigned. PMID 10331655, 11478366. free fatty acids transported by simple diffusion, fatty acid transport proteins may be involved. Depends on the physiological concentration of these fatty acids.
- ATP + CoA + hexadecanediocacid → AMP + Diphosphate + hexadecanedioylcoa in the endoplasmic reticulum. fatty acid activation(C16DC)er, encoded by ACSL5. PMID 15060085. the enzyme is not yet charecterized at the molecular level.this evidence taken from mouse experiment.
- hexadecanedioylcoa [endoplasmic reticulum] ⇌ hexadecanedioylcoa [cytosol]. transport of hexadecanedioyl coa, encoded by DBI. PMID 20511713, 11859412, 16908521, 8001684. required for the production of C16DC. acyl coA binding protein is localized in cytosol, nucelus, golgi, E.R., mitochondrial inter memebrane space. In mitochondria its released when the integrity of the organelle is compromised. It has wide role in lipid metabolism, also acts as a coA transporter between different cellular compartments. can transport accumulated acyl coAs from cutosol into mitochondria for beta oxidation or into cytosol for either transport into other compartemnts or for elliciting signalling cascades.
- L-Carnitine + hexadecanedioylcoa ⇌ CoA + Hexadecanedioic acid mono-L-carnitine ester in the cytosol. production of hexadecanedioylcarnitine, encoded by CPT1A or CPT1B or CPT1C. PMID 20173117.
- Hexadecanedioic acid mono-L-carnitine ester [cytosol] → Hexadecanedioic acid mono-L-carnitine ester [extracellular space]. transport of Hexadecanedioic acid mono-L-carnitine ester into extra cellular space, no gene assigned. elevated in reye's syndrome
- hexadecanedioylcoa [endoplasmic reticulum] → hexadecanedioylcoa [peroxisome]. transport of hexadecanedioyl coa, encoded by DBI. PMID 20511713, 11859412, 16908521, 8001684. required for the production of short chain DC in peroxisomes. Alternatively C16 DC can also be produced from C18DC and other higher DC. Peroxisomes does not contain ACBP, so this reaction is irrerversible
- NAD+ + CoA + O2 + H2O + hexadecanedioylcoa → H+ + NADH + Acetyl-CoA + Hydrogen peroxide + tetradecanedioylcoa in the peroxisome. fatty acid beta oxidation(C16DC-->C14DC)x, encoded by ACOX1 and EHHADH and HSD17B4 and ACAA1. PMID 15060085, 9827430. to acetyl coA and accumulates and then combines with free carnitine and ultimately excreated in urine
- NAD+ + CoA + O2 + H2O + tetradecanedioylcoa → H+ + NADH + Acetyl-CoA + Hydrogen peroxide + dodecanedioylcoa in the peroxisome. fatty acid beta oxidation(C14DC-->C12DC)x, encoded by ACOX1 and EHHADH and HSD17B4 and ACAA1. PMID 15060085, 9827430, 12651823. as a C3DC.HMDB02095,PMID: 12651823
- H2O + dodecanedioylcoa → H+ + CoA + Dodecanedioic acid in the peroxisome. thioesterification of dodecanedioyl coa for release into cytosol, encoded by ACOT8. PMID 15007068, 18538142. human peroxisomal thioesterases are ACOT-4 and ACOT-8. ACOT 4 is specific for C4DC and C5DC, where as ACOT-8 catalyzes wide range of substrates. One proton added to the product for balancing
- Dodecanedioic acid [peroxisome] ⇌ Dodecanedioic acid [cytosol]. transport of Dodecanedioic acid by diffusion, no gene assigned. simple diffusion of fatty acids freely across membranes
- ATP + CoA + Dodecanedioic acid → AMP + Diphosphate + dodecanedioylcoa in the cytosol. activation of Dodecanedioic acid, no gene assigned. dicarboxylic coa synthetase, origin and gene not known
- NAD+ + CoA + O2 + H2O + dodecanedioylcoa → H+ + NADH + Acetyl-CoA + Hydrogen peroxide + sebacoylcoa in the peroxisome. fatty acid beta oxidation(C12DC-->C10DC)x, encoded by ACOX1 and EHHADH and HSD17B4 and ACAA1. PMID 15060085, 9827430.
- NAD+ + CoA + O2 + H2O + sebacoylcoa → H+ + NADH + Acetyl-CoA + Hydrogen peroxide + suberylcoa in the peroxisome. fatty acid beta oxidation(C10DC-->C8DC), encoded by ACOX1 and EHHADH and HSD17B4 and ACAA1. PMID 15060085, 9827430.
- NAD+ + CoA + O2 + H2O + suberylcoa → H+ + NADH + Acetyl-CoA + Hydrogen peroxide + adipoylcoa in the peroxisome. fatty acid beta oxidation(C8DC-->C6DC)x, encoded by ACOX1 and EHHADH and HSD17B4 and ACAA1. PMID 15060085, 9827430.
- H2O + adipoylcoa → H+ + CoA + adipic acid in the peroxisome. thioesterification of adipoyl coA for release into cytosol, encoded by ACOT8. PMID 15007068, 18538142. human peroxisomal thioesterases are ACOT-4 and ACOT-8. ACOT 4 is specific for C4DC and C5DC, where as ACOT-8 catalyzes wide range of substrates. One proton added to the product for balancing
- adipic acid [peroxisome] ⇌ adipic acid [cytosol]. transport into cytosol (diffusion), no gene assigned. simple diffusion of fatty acids freely across membranes
- ATP + CoA + adipic acid → AMP + Diphosphate + adipoylcoa in the cytosol. activation of adipic acid for formation of adipoyl carnitine, no gene assigned. dicarboxylic coa synthetase, origin and gene not known
- NAD+ + CoA + O2 + H2O + adipoylcoa → H+ + NADH + Acetyl-CoA + Hydrogen peroxide + Succinyl-CoA in the peroxisome. fatty acid beta oxidation(C6DC-->C4DC)x, encoded by ACOX1 and EHHADH and HSD17B4 and ACAA1. PMID 15060085, 9827430.
- H2O + Succinyl-CoA → H+ + CoA + Succinate in the peroxisome. thioesterification of succinyl coa for release into cytosol (EC 3.1.2.3), encoded by ACOT4 or ACOT8. PMID 15007068, 18538142. human peroxisomal thioesterases are ACOT-4 and ACOT-8. ACOT 4 is specific for C4DC and C5DC, where as ACOT-8 catalyzes wide range of substrates. One proton added to the product for balancing
- H2O + suberylcoa → H+ + CoA + suberic acid in the peroxisome. thioesterification of suberyl coa for release into cytosol, encoded by ACOT8. PMID 15007068, 18538142. human peroxisomal thioesterases are ACOT-4 and ACOT-8. ACOT 4 is specific for C4DC and C5DC, where as ACOT-8 catalyzes wide range of substrates. One proton added to the product for balancing
- suberic acid [peroxisome] ⇌ suberic acid [cytosol]. transport of suberic acid into cytosol (diffusion), no gene assigned. simple diffusion of fatty acids freely across membranes
- ATP + CoA + suberic acid → AMP + Diphosphate + suberylcoa in the cytosol. activation of suberic acid for formation of suberyl carnitine, no gene assigned. dicarboxylic coa synthetase, origin and gene not known
- H2O + sebacoylcoa → H+ + CoA + sebacicacid in the peroxisome. thioesterification of sebacoylcoa for release into cytosol, encoded by ACOT8. PMID 15007068, 18538142. human peroxisomal thioesterases are ACOT-4 and ACOT-8. ACOT 4 is specific for C4DC and C5DC, where as ACOT-8 catalyzes wide range of substrates. One proton added to the product for balancing
- NAD+ + CoA + O2 + H2O + nervonyl coenzyme A → H+ + NADH + Acetyl-CoA + Hydrogen peroxide + 13-docosenoylcoa in the peroxisome. fatty acid beta oxidation(C24:1-->C22:1)x, encoded by ACOX1 and EHHADH and HSD17B4 and ACAA1. PMID 20626744. one cycle of peroxisomal beta oxidation
- NAD+ + CoA + O2 + H2O + 13-docosenoylcoa → H+ + NADH + Acetyl-CoA + Hydrogen peroxide + 11-eicosenoylcoa in the peroxisome. fatty acid beta oxidation(C22:1-->C20:1)x, encoded by ACOX1 and EHHADH and HSD17B4 and ACAA1. PMID 20626744. one cycle of peroxisomal beta oxidation
- NAD+ + CoA + O2 + H2O + 11-eicosenoylcoa → H+ + NADH + Acetyl-CoA + Hydrogen peroxide + 9-octadecenoylcoa in the peroxisome. fatty acid beta xoidation(C20:1-->C18:1)x, encoded by ACOX1 and EHHADH and HSD17B4 and ACAA1. PMID 20626744, 3821403. one cycle of peroxisomal beta oxidation
- NAD+ + CoA + O2 + H2O + 9-octadecenoylcoa → H+ + NADH + Acetyl-CoA + Hydrogen peroxide + 7-hexadecenoylcoa in the peroxisome. fatty acid beta xoidation(C18:1-->C16:1)x, encoded by ACOX1 and EHHADH and HSD17B4 and ACAA1. PMID 10709653, 11296696, 11330072, 16766224, 3821403.
- NAD+ + CoA + O2 + H2O + 7-hexadecenoylcoa → H+ + NADH + Acetyl-CoA + Hydrogen peroxide + 5-tetradecenoylcoa in the peroxisome. fatty acid beta xoidation(C16:1-->C14:1)x, encoded by ACOX1 and EHHADH and HSD17B4 and ACAA1. PMID 10709653, 11296696, 11330072, 16766224.
- NAD+ + CoA + O2 + H2O + 5-tetradecenoylcoa → H+ + NADH + Acetyl-CoA + Hydrogen peroxide + cis-dodec-3-enoyl-CoA(4-) in the peroxisome. fatty acid beta xoidation(C14:1-->C12:1)x, encoded by ACOX1 and EHHADH and HSD17B4 and ACAA1. PMID 10709653, 11296696, 11330072, 16766224.
- cis-dodec-3-enoyl-CoA(4-) → trans-Dodec-2-enoyl-CoA in the peroxisome. isomerization(C12:1)x, encoded by EHHADH or ECI2. PMID 2303409, 10419495.
- H2O + 3-methylbut-2-enoyl-CoA(4-) → 3-hydroxyisovalerylcoa in the mitochondrion. fatty acid beta oxidation(C5-->C5OH)m, no gene assigned. alpha keto acid decarboxylase catalyzes leucine degradation, due to the absence of the next enzyme i.e acyl coA dehydrogenase isovaleryl coA accumulates and combines with free carnitine forming C5OH fattyl acyl carnitine.HMDB00754
- 3-hydroxyisovalerylcoa [mitochondrion] ⇌ 3-hydroxyisovalerylcoa [cytosol]. transport of 3-hydroxyisovalerylcoa from mitochondria into the cytosol, encoded by DBI. PMID 20511713, 11859412, 16908521, 8001684. acyl coA binding protein is localized in cytosol, nucelus, golgi, E.R., mitochondrial inter memebrane space. In mitochondria its released when the integrity of the organelle is compromised. It has wide role in lipid metabolism, also acts as a coA transporter between different cellular compartments. can transport accumulated acyl coAs from cutosol into mitochondria for beta oxidation or into cytosol for either transport into other compartemnts or for elliciting signalling cascades.
- L-Carnitine + 3-hydroxyisovalerylcoa ⇌ CoA + 3-hydroxy-isovaleryl carnitine in the cytosol. (3-hydroxyisovalerylcoa-->3-hydroxyisovalerylcarnitine)c, encoded by CPT1A or CPT1B or CPT1C. deficiency of 3-methylcrotonylcoa carboxylase.clinica chimica acta 240 (1995) 35-51
- 3-hydroxy-isovaleryl carnitine [cytosol] → 3-hydroxy-isovaleryl carnitine [extracellular space]. transport of 3-hydroxy-isovaleryl carnitine into extra cellular space, no gene assigned. elevated in beta keto thiolase deficiency, multiple carboxylase deficiency, MHBD, 3-MCC, HMGcoa lyase deficiency and methyl-glutaconyl hydratase deficiency.
- glutaryl-CoA(5-) [mitochondrion] ⇌ glutaryl-CoA(5-) [cytosol]. transport of glutaryl-CoA(5-) from mitochondria into cytosol, encoded by DBI. PMID 20511713, 11859412, 16908521, 8001684. acyl coA binding protein is localized in cytosol, nucelus, golgi, E.R., mitochondrial inter memebrane space. In mitochondria its released when the integrity of the organelle is compromised. It has wide role in lipid metabolism, also acts as a coA transporter between different cellular compartments. can transport accumulated acyl coAs from cutosol into mitochondria for beta oxidation or into cytosol for either transport into other compartemnts or for elliciting signalling cascades.
- H+ + L-Carnitine + glutaryl-CoA(5-) ⇌ CoA + glutaryl carnitine in the cytosol. production of glutaryl carnitine, encoded by CPT1A or CPT1B or CPT1C. PMID 16602100. 1.2.4.2 is the E.C no.due to the absence of glutaryl coA dehydrogenase, glutaryl coA accumulates and combines with free carnitine forming glutaryl carnitine.C5DC then excreated in urine.
- glutaryl carnitine [cytosol] → glutaryl carnitine [extracellular space]. transport of glutaryl carnitine into the extra cellular fluid, no gene assigned. elevated in GA-1
- Isovaleryl-CoA [mitochondrion] → Isovaleryl-CoA [cytosol]. transport of Isovaleryl-CoA from mitochondria into cytosol, encoded by DBI. PMID 20511713, 11859412, 16908521, 8001684. acyl coA binding protein is localized in cytosol, nucelus, golgi, E.R., mitochondrial inter memebrane space. In mitochondria its released when the integrity of the organelle is compromised. It has wide role in lipid metabolism, also acts as a coA transporter between different cellular compartments. can transport accumulated acyl coAs from cutosol into mitochondria for beta oxidation or into cytosol for either transport into other compartemnts or for elliciting signalling cascades.
- L-Carnitine + Isovaleryl-CoA ⇌ CoA + isovaleryl carnitine in the cytosol. production of isovalerylcarnitine, encoded by CPT1A or CPT1B or CPT1C. PMID 20807522, 20591710.
- isovaleryl carnitine [cytosol] → isovaleryl carnitine [extracellular space]. transport of isovaleryl carnitine into the extra cellular space, no gene assigned. elevated in beta kto thiolase deficiency, SCAD
- ATP [cytosol] + CoA [cytosol] + trans-vaccenate [extracellular space] → AMP [cytosol] + Diphosphate [cytosol] + 11-octadecenoylcoa [cytosol]. uptake of vaccenic acid by cells, encoded by SLC27A1 or SLC27A2 or SLC27A3 or SLC27A4 or SLC27A5 or SLC27A6. PMID 16868315, 17901542, 17495600. fatty acid transport proteins mediate the uptake of long and very long chain fatty acids. These transport proteins are widely distributed and thought to possess fatty acid activating properties. May requires other proteins also.
- L-Carnitine + 11-octadecenoylcoa ⇌ CoA + 11-octadecenoyl carnitine in the cytosol. transport of 11-octadecenoyl carnitine into the mitochondrial matrix, encoded by CPT1A or CPT1B or CPT1C.
- 11-octadecenoyl carnitine [cytosol] ⇌ 11-octadecenoyl carnitine [mitochondrion]. transport of 11-octadecenoyl carnitine into the mitochondrial matrix, encoded by SLC25A20.
- ATP + Bicarbonate + Acetyl-CoA → ADP + H+ + phosphate + Malonyl-CoA in the cytosol. acetyl-CoA carboxylase (EC 6.4.1.2), encoded by (ACACA) or (ACACA) or (ACACA and ACACB) or (ACACA and ACACB) or (ACACA) or (ACACB and ACACA) or (ACACA and ACACB) or (ACACA) or (ACACA and ACACB) or (ACACA).
- H+ + Malonyl-CoA → CO2 + Acetyl-CoA in the cytosol. Malonyl-CoA Decarboxylase cytoplasmic (EC 4.1.1.9), encoded by MLYCD.
- H+ + Malonyl-CoA + stearidonoyl-CoA → CO2 + CoA + 3-keto-eicosa-8,11,14,17-all-cis-tetraenoyl-CoA in the cytosol. RE3110, encoded by (ELOVL4) or (ELOVL6) or (ELOVL5) or (ELOVL2). PMID 10970790.
- H+ + NADPH + 3-keto-eicosa-8,11,14,17-all-cis-tetraenoyl-CoA ⇌ NADP+ + 3(S)-hydroxy-all-cis-8,11,14,17-eicosatetraenoyl-CoA in the cytosol. RE3112, no gene assigned. PMID 10970790.
- 3(S)-hydroxy-all-cis-8,11,14,17-eicosatetraenoyl-CoA ⇌ H2O + eicosa-2E,8Z,11Z,14Z,17Z-pentaenoyl-CoA in the cytosol. RE3113, no gene assigned. PMID 10970790.
- H+ + NADPH + eicosa-2E,8Z,11Z,14Z,17Z-pentaenoyl-CoA ⇌ NADP+ + (8Z,11Z,14Z,17Z)-eicosatetraenoyl-CoA in the cytosol. RE3106, no gene assigned. PMID 10970790.
- H+ + Malonyl-CoA + (8Z,11Z,14Z,17Z)-eicosatetraenoyl-CoA → CO2 + CoA + 3-oxo-docosa-10,13,16,19-all-cis-tetraenoyl-CoA in the cytosol. RE3170, encoded by (ELOVL4) or (ELOVL6) or (ELOVL5) or (ELOVL2). PMID 10970790.
- H+ + NADPH + 3-oxo-docosa-10,13,16,19-all-cis-tetraenoyl-CoA ⇌ NADP+ + 3(S)-hydroxy-docosa-10,13,16,19-all-cis-tetraenoyl-CoA in the cytosol. RE3171, no gene assigned. PMID 10970790.
- 3(S)-hydroxy-docosa-10,13,16,19-all-cis-tetraenoyl-CoA ⇌ H2O + trans,cis,cis,cis,cis-2,10,13,16,19-docosapentaenoyl-CoA in the cytosol. RE3172, no gene assigned. PMID 10970790.
- H+ + NADPH + trans,cis,cis,cis,cis-2,10,13,16,19-docosapentaenoyl-CoA ⇌ NADP+ + all-cis-10,13,16,19-docosatetraenoyl-CoA in the cytosol. RE3169, no gene assigned. PMID 10970790.
- H+ + Malonyl-CoA + all-cis-10,13,16,19-docosatetraenoyl-CoA → CO2 + CoA + 3-oxo-tetracosa-12,15,18,21-all-cis-tetraenoyl-CoA in the cytosol. RE3174, encoded by (ELOVL4) or (ELOVL6) or (ELOVL5) or (ELOVL2). PMID 10970790.
- Malonyl-CoA + L-Carnitine ⇌ CoA + malonyl carnitine in the cytosol. malonylcoa-->malonylcarnitine, encoded by CPT1A or CPT1B or CPT1C. PMID 12651823, 18192268. due to deficiency of malonyl coA decarboxylase enzyme,malonyl coA cannot be converted back
- malonyl carnitine [cytosol] → malonyl carnitine [extracellular space]. transport of malonyl carnitine into extra cellular space, no gene assigned. elevated in malonyl coa carboxylase deficiency
- FADH2 + Electron transfer flavoprotein oxidized → FAD + Electron transfer flavoprotein reduced in the mitochondrion. electron transfer flavoprotein, encoded by (ETFB) and (ETFA) or (ETFB) and (ETFA). PMID 3170610, 7601336. TV (5/4/05) Voet p.571
- ubiquinone-10 + Electron transfer flavoprotein reduced → Ubiquinol-10 + Electron transfer flavoprotein oxidized in the mitochondrion. Electron transfer flavoprotein-ubiquinone oxidoreductase (EC 1.5.5.1), encoded by ETFDH. PMID 10444348, 12049629. TV Ruzicka F, JBC, 1977
- 2-hydroxyphytanoyl-CoA(4-) → formyl-CoA(4-) + Pristanal c in the peroxisome. 2-hydroxyphytanoyl-CoA lyase (EC 4.1.2), encoded by HYAL6P. PMID 10468558. pristanal is the fatty aldehyde analog of pristanic acid Catalyzes a carbon-carbon cleavage reaction; cleaves a 2-hydroxy-3-methylacyl-CoA into formyl-CoA and a 2-methyl-branched fatty aldehyde. NJ
- 3 NAD+ + 3 CoA + 2 O2 + 3 H2O + pristanoyl coa → 3 H+ + 3 NADH + Acetyl-CoA + 2 Hydrogen peroxide + 4,8 dimethylnonanoyl-CoA + 2 Propanoyl-CoA in the peroxisome. peroxisomal lumped long chain fatty acid oxidation, encoded by HSD17B4 and ACOX3 and ACAA1 and EHHADH. PMID 11591435, 12814641, 15599942, 1679347, 7487879, 8188243. lumped peroxisomal alpha and beta oxidation pristanoyl-CoA -> 4,8 diemthylnonanoyl-CoA (result of compound not known) stoichiometry for O2 is questionable at present no fad in peroxisome - 1st step of beta ox is acyl-co oxidase (not reductase) NJ
- O2 + 2-Oxoglutarate + phytanoyl-CoA(4-) → CO2 + 2-hydroxyphytanoyl-CoA(4-) + Succinate in the peroxisome. Phytanoyl-CoA dioxygenase, peroxisomal (EC 1.14.11.18), encoded by PHYH. PMID 8954107, 9326940.
- H2O + 2-hydroxyphytanoyl-CoA(4-) + NADP+ → 2 H+ + formyl-CoA(4-) + NADPH + pristanic acid in the peroxisome. fatty acid alpha oxidation(2-Hydroxyphytanoyl-CoA)(nadp)x, encoded by HACL1 and ALDH3A2. PMID 11356164, 8144536.
- CoA + ATP + pristanic acid → AMP + Diphosphate + pristanoyl coa in the peroxisome. fatty acid activation(C15)x, encoded by SLC27A2. PMID 11591435, 10198260.
- H2O + pristanoyl coa → H+ + CoA + pristanic acid in the peroxisome. peroxisomal acyl-CoA thioesterase, encoded by ACOT2. PMID 10944470.
- NAD+ + CoA + O2 + H2O + pristanoyl coa → H+ + NADH + Hydrogen peroxide + Propanoyl-CoA + 4,8,12-trimethyl tridecanoylcoa in the peroxisome. fatty acid beta oxidation(C15br-->C13br)x, encoded by ACOX3 and EHHADH and HSD17B4 and ACAA1. PMID 11591435.
- NAD+ + CoA + O2 + H2O + 4,8,12-trimethyl tridecanoylcoa → H+ + NADH + Acetyl-CoA + Hydrogen peroxide + 2,6,10-trimethyl undecanoylcoa in the peroxisome. fatty acid beta oxidation(C13br-->C11br)x, encoded by ACOX3 and EHHADH and HSD17B4 and ACAA1. PMID 11591435.
- NAD+ + CoA + O2 + H2O + 2,6,10-trimethyl undecanoylcoa → H+ + NADH + Hydrogen peroxide + 4,8 dimethylnonanoyl-CoA + Propanoyl-CoA in the peroxisome. fatty acid beta oxidation(C11br-->C9br)x, encoded by ACOX3 and EHHADH and HSD17B4 and ACAA1. PMID 11591435. In Recon 1, the neutral formula for dmnoncoa should be corrected to C32H56N7O17P3S (HMDB11604) and charged formula to C32H52N7O17P3S with -4 as the charge. Therefore the reaction appears unbalanced here. Closed in the default model.
- NAD+ + H2O + 2-hydroxyphytanoyl-CoA(4-) → 2 H+ + NADH + formyl-CoA(4-) + pristanic acid in the peroxisome. fatty acid alpha oxidation(2-Hydroxyphytanoyl-CoA)(nad)x, encoded by HACL1 and ALDH3A2. PMID 11591435, 11356164.
- H2O + phytanoyl-CoA(4-) → H+ + CoA + phytanate in the peroxisome. peroxisomal acyl-CoA thioesterase, encoded by ACOT2. PMID 10944470.
- CoA + ATP + phytanate → AMP + Diphosphate + phytanoyl-CoA(4-) in the peroxisome. fatty acid activation(C16br)x, encoded by SLC27A2. PMID 11591435.
- L-Carnitine + tetradecenoylcoa ⇌ CoA + tetradecenoyl carnitine in the cytosol. production of tetradecenoylcarnitine, encoded by CPT1A or CPT1B or CPT1C. PMID 19327992, 18670371, 15466478, 11433098.
- tetradecenoyl carnitine [cytosol] → tetradecenoyl carnitine [extracellular space]. transport of tetradecenoyl carnitine into extra cellular space, no gene assigned. elevated in VLCAD
- L-Carnitine + tetradecadienoylcoa ⇌ CoA + tetradecadienoyl carnitine in the cytosol. production of tetradecadienoylcarnitine, encoded by CPT1A or CPT1B or CPT1C. PMID 11433098.
- tetradecadienoyl carnitine [cytosol] → tetradecadienoyl carnitine [extracellular space]. trnasport of tetradecadienoyl carnitine into extra cellular space, no gene assigned. elevated in VLCAD
- Propanoyl-CoA + L-Carnitine → CoA + propionyl-carnitine in the cytosol. production of propionylcarnitine, encoded by CPT1A or CPT1B or CPT1C. PMID 20056909.
- L-Carnitine + octenoylcoa ⇌ CoA + octenoyl carnitine in the cytosol. production of ocetenoylcarnitine, encoded by CPT1A or CPT1B or CPT1C.
- octenoyl carnitine [cytosol] → octenoyl carnitine [extracellular space]. transport of octenoyl carnitine into the extra cellular space, no gene assigned. VLCAD biomarker C14:1/C8:1 in serum
- octadecenoyl carnitine (hypothetical, position of double bond unknown) [cytosol] ⇌ octadecenoyl carnitine (hypothetical, position of double bond unknown) [mitochondrion]. transport of Octadecenoyl-CoA into mitochondrial matrix, encoded by SLC25A20.
- L-Carnitine + octadecenoylcoa ⇌ CoA + octadecenoyl carnitine (hypothetical, position of double bond unknown) in the cytosol. transport of Octadecenoyl-CoA into mitochondrial matrix, encoded by CPT1A or CPT1B or CPT1C.
Boundary reactions, cytosol, both ways: decenoylcoa; octenoylcoa; trans-Dodec-2-enoyl-CoA; decadienoylcoa; octadecenoylcoa; tetradecadienoylcoa; tetradecenoylcoa.
Boundary reactions, extracellular space, leaves the system: Decanoate (n-C10:0).

Subsystem: Fatty acid oxidation